One subsystem of EMBL GEMs Mesoflavibacter zeaxanthinifaciens DSM 18436, a genome-scale metabolic model of Mesoflavibacter zeaxanthinifaciens DSM 18436: 20 reactions and 23 genes.
The model file names no subsystems; reactions are grouped by the subsystem or pathway that their identifiers have in BiGG, VMH, KEGG or MetaCyc, so a group may be only a fragment of its pathway.

reaction | equation | compartment | EC | gene rule | PMID
Alcohol dehydrogenase (ethanol, NADP) | Ethanol + NADP+ ⇌ Acetaldehyde + H+ + NADPH | cytosol | 1.1.1.1, 1.1.1.184, 1.1.1.2 | WP_027880627.1 | -
Enolase | D-Glycerate 2-phosphate ⇌ H2O + Phosphoenolpyruvate | cytosol | 4.2.1.11 | WP_027880186.1 | -
Pyruvate kinase | ADP + H+ + Phosphoenolpyruvate → ATP + Pyruvate | cytosol | 2.7.1.40 | WP_027879415.1 or WP_027879418.1 | -
Pyruvate dehydrogenase | CoA + NAD+ + Pyruvate → Acetyl-CoA + CO2 + NADH | cytosol | 2.3.1.12 | WP_027878819.1 and WP_027880340.1 and WP_027880341.1 and WP_027880509.1 | -
Glycine-cleavage complex | NAD+ + Dihydrolipolprotein → H+ + NADH + Lipoylprotein | cytosol | 1.8.1.4 | WP_027878819.1 | -
PEPCK re | GTP + Oxaloacetate → CO2 + GDP + Phosphoenolpyruvate | cytosol | 4.1.1.32 | WP_027880877.1 | -
Phosphoglycerate mutase | D-Glycerate 2-phosphate ⇌ 3-Phospho-D-glycerate | cytosol | 5.4.2.12 | WP_027880600.1 or WP_027881120.1 | -
Phosphoglycerate kinase | 3-Phospho-D-glycerate + ATP ⇌ 3-Phospho-D-glyceroyl phosphate + ADP | cytosol | 2.7.2.3 | WP_027879332.1 | -
Glyceraldehyde-3-phosphate dehydrogenase | Glyceraldehyde 3-phosphate + NAD+ + Phosphate ⇌ 3-Phospho-D-glyceroyl phosphate + H+ + NADH | cytosol | 1.2.1.59 | WP_027878727.1 or WP_027879055.1 or WP_027880263.1 | -
Glyceraldehyde-3-phosphate dehydrogenase (NAD(P)+) (phosphorylating) | 3-Phospho-D-glyceroyl phosphate + H+ + NADPH → Glyceraldehyde 3-phosphate + NADP+ + Phosphate | cytosol | 1.2.1.59 | WP_027880263.1 | -
Fructose-bisphosphate aldolase | D-Fructose 1,6-bisphosphate ⇌ Dihydroxyacetone phosphate + Glyceraldehyde 3-phosphate | cytosol | 4.1.2.13 | WP_027881043.1 | -
Triose-phosphate isomerase | Dihydroxyacetone phosphate ⇌ Glyceraldehyde 3-phosphate | cytosol | 5.3.1.1 | WP_027879332.1 or WP_027880718.1 | -
Fructose-bisphosphatase | D-Fructose 1,6-bisphosphate + H2O → D-Fructose 6-phosphate + Phosphate | cytosol | 3.1.3.11 | WP_027879567.1 | -
Phosphofructokinase | ATP + D-Fructose 6-phosphate → ADP + D-Fructose 1,6-bisphosphate + H+ | cytosol | 2.7.1.11 | WP_027879056.1 | -
Glucose-6-phosphate isomerase | D-Glucose 6-phosphate ⇌ D-Fructose 6-phosphate | cytosol | 5.3.1.9 | WP_027879593.1 | -
Glucose-6-phosphate phosphatase | D-Glucose 6-phosphate + H2O → D-Glucose + Phosphate | cytosol | 3.1.3.9 | WP_036227326.1 | -
Hexokinase (D-glucose:ATP) | ATP + D-Glucose → ADP + D-Glucose 6-phosphate + H+ | cytosol | 2.7.1.2 | - | -
Glycogen phosphorylase | Glycogen + Phosphate → D-Glucose 1-phosphate | cytosol | - | - | -
Glucose-1-phosphate adenylyltransferase | ATP + D-Glucose 1-phosphate + H+ → ADPglucose + Diphosphate | cytosol | 2.7.7.27 | - | -
Glycogen synthase (ADPGlc) | ADPglucose → ADP + Glycogen + H+ | cytosol | 2.4.1.21 | WP_027879040.1 or WP_027879614.1 | -

Genes: WP_027880627.1, WP_027880186.1, WP_027881043.1, WP_027879567.1, WP_036227326.1, WP_027878727.1, WP_027879055.1, WP_027880263.1, WP_027878819.1, WP_027879040.1, WP_027879614.1, WP_027880340.1, WP_027880341.1, WP_027880509.1, WP_027880877.1, WP_027879056.1, WP_027879593.1, WP_027879332.1, WP_027880600.1, WP_027881120.1, WP_027879415.1, WP_027879418.1, WP_027880718.1

Subsystem: Glycolysis / Gluconeogenesis